1809.26 (emmamglass/ProbioticsAndWomensHealth): Ether lipid metabolism
Organism: Mycobacterium ulcerans
4 reactions and 7 genes.
The model file names no subsystems; reactions are grouped by the subsystem or pathway that their identifiers have in BiGG, VMH, KEGG or MetaCyc, so a group may be only a fragment of its pathway.
Gene identifiers with a prefix, such as mmae:MMARE11_37060, appear to be sequence matches in KEGG and can belong to other species.

reaction | equation | compartment | EC | gene rule | PMID
Plasmenylethanolamine ethanolamine phosphohydrolase | Plasmenylethanolamine + H2O ⇌ 1-Alkenyl-2-acylglycerol + H+ + Phosphoethanolamine | cytosol | 3.1.4.3 | mmae:MMARE11_37060 or mmi:MMAR_3566 or mmi:MMAR_1485 or mli:MULP_03907 or mmi:MMAR_0284 | -
R07385 | H2O + Plasmenylethanolamine ⇌ 2-Acyl-1-(1-alkenyl)-sn-glycero-3-phosphate + H+ + Aminoethanol | cytosol | 3.1.4.4 | eba:ebA6946 | -
Plasmanylcholine 2-acylhydrolase | 1-Radyl-2-acyl-sn-glycero-3-phosphocholine + H2O ⇌ 1-Alkyl-sn-glycero-3-phosphocholine + Carboxylic acid + H+ | cytosol | 3.1.1.4 | axe:P40_13605 | -
Plasmenylethanolamine 2-acylhydrolase | H2O + Plasmenylethanolamine ⇌ 1-Alkenylglycerophosphoethanolamine + Carboxylic acid + H+ | cytosol | 3.1.1.4 | axe:P40_13605 | -

Genes: mmae:MMARE11_37060, mmi:MMAR_3566, mmi:MMAR_1485, mli:MULP_03907, mmi:MMAR_0284, eba:ebA6946, axe:P40_13605